# Cardiolipin Biosynthesis CL(13:0/a-13:0/21:0/i-21:0) (PW197860)

Organism: Homo sapiens
Category: Metabolic

## Description
Cardiolipin (CL) is an important component of the inner mitochondrial membrane where it constitutes about 20% of the total lipid composition. It is essential for the optimal function of numerous enzymes that are involved in mitochondrial energy metabolism (Wikipedia). Cardiolipin biosynthesis occurs mainly in the mitochondria, but there also exists an alternative synthesis route for CDP-diacylglycerol that takes place in the endoplasmic reticulum. This second route may supplement this pathway. All membrane-localized enzymes are coloured dark green in the image. First, dihydroxyacetone phosphate (or glycerone phosphate) from glycolysis is used by the cytosolic enzyme glycerol-3-phosphate dehydrogenase [NAD(+)] to synthesize sn-glycerol 3-phosphate. Second, the mitochondrial outer membrane enzyme glycerol-3-phosphate acyltransferase esterifies an acyl-group to the sn-1 position of sn-glycerol 3-phosphate to form 1-acyl-sn-glycerol 3-phosphate (lysophosphatidic acid or LPA). Third, the enzyme 1-acyl-sn-glycerol-3-phosphate acyltransferase converts LPA into phosphatidic acid (PA or 1,2-diacyl-sn-glycerol 3-phosphate) by esterifying an acyl-group to the sn-2 position of the glycerol backbone. PA is then transferred to the inner mitochondrial membrane to continue cardiolipin synthesis. Fourth, magnesium-dependent phosphatidate cytidylyltransferase catalyzes the conversion of PA into CDP-diacylglycerol. Fifth, CDP-diacylglycerol--glycerol-3-phosphate 3-phosphatidyltransferase synthesizes phosphatidylglycerophosphate (PGP). Sixth, phosphatidylglycerophosphatase and protein-tyrosine phosphatase dephosphorylates PGP to form phosphatidylglycerol (PG). Last, cardiolipin synthase catalyzes the synthesis of cardiolipin by transferring a phosphatidyl group from a second CDP-diacylglycerol to PG. It requires a divalent metal cation cofactor.

## References
PMID 16678169, PMID 21173190, PMID 22409430, PMID 18238778, PMID 16460752